One subsystem of ecModel (SysBioChalmers/EnzymeConstrained_humanModels), a genome-scale metabolic model of Homo sapiens: 115 reactions and 45 genes.

- acetoacetate + H+ -> acetone + CO2 in the mitochondria. HMR_4464 (EC 4.1.1.4), no gene assigned.
- ATP + CoA + propanoate -> pmet_HMR_0153 in the cytosol. (arm), encoded by ACSS3 or ACSS2 or ACSS1.
- 1.917e-06 prot_Q9H6R3 [extracellular] + pmet_HMR_0153 [cytosol] -> AMP [cytosol] + PPi [cytosol] + propanoyl-CoA [cytosol]. (No1), encoded by ACSS3.
- H2O + OAA + propanoyl-CoA -> 2-methylcitrate + CoA + H+ in the cytosol. HMR_8078, no gene assigned.
- AMP + H+ + propanoyl-CoA -> pmet_HMR_4331 in the cytosol. (arm), encoded by ACSS3 or ACSS2 or ACSS1.
- 2.9551e-08 prot_Q9H6R3 [extracellular] + pmet_HMR_4331 [cytosol] -> CoA [cytosol] + propinol adenylate [cytosol]. (No1), encoded by ACSS3.
- CoA + propinol adenylate -> pmet_HMR_4331_REV in the cytosol. (reversible) (arm), encoded by ACSS3 or ACSS2 or ACSS1.
- 1.917e-06 prot_Q9H6R3 [extracellular] + pmet_HMR_4331_REV [cytosol] -> AMP [cytosol] + H+ [cytosol] + propanoyl-CoA [cytosol]. (reversible) (No1), encoded by ACSS3.
- 1.917e-06 prot_Q9NR19 [extracellular] + pmet_HMR_4331_REV [cytosol] -> AMP [cytosol] + H+ [cytosol] + propanoyl-CoA [cytosol]. (reversible) (No2), encoded by ACSS2.
- 1.917e-06 prot_Q9NUB1 [extracellular] + pmet_HMR_4331_REV [cytosol] -> AMP [cytosol] + H+ [cytosol] + propanoyl-CoA [cytosol]. (reversible) (No3), encoded by ACSS1.
- 2.9551e-08 prot_Q9NR19 [extracellular] + pmet_HMR_4331 [cytosol] -> CoA [cytosol] + propinol adenylate [cytosol]. (No2), encoded by ACSS2.
- 2.9551e-08 prot_Q9NUB1 [extracellular] + pmet_HMR_4331 [cytosol] -> CoA [cytosol] + propinol adenylate [cytosol]. (No3), encoded by ACSS1.
- 1.917e-06 prot_Q9NR19 [extracellular] + pmet_HMR_0153 [cytosol] -> AMP [cytosol] + PPi [cytosol] + propanoyl-CoA [cytosol]. (No2), encoded by ACSS2.
- 1.917e-06 prot_Q9NUB1 [extracellular] + pmet_HMR_0153 [cytosol] -> AMP [cytosol] + PPi [cytosol] + propanoyl-CoA [cytosol]. (No3), encoded by ACSS1.
- 2-oxobutyrate [mitochondria] + CoA [mitochondria] + NAD+ [mitochondria] + 4.8393e-07 prot_P09622 [extracellular] + 4.8393e-07 prot_P11182 [extracellular] + 4.8393e-07 prot_P12694 [extracellular] + 4.8393e-07 prot_P21953 [extracellular] -> CO2 [mitochondria] + NADH [mitochondria] + propanoyl-CoA [mitochondria]. (No1), encoded by BCKDHB and DLD and DBT and BCKDHA.
- FAD + propanoyl-CoA -> pmet_HMR_3212 in the mitochondria. (arm), encoded by ACAD10 or ACADM or ACADS or ACAD8 or ACAD9 or ACADSB or ACAD11.
- pmet_HMR_3212 [mitochondria] + 2.8637e-08 prot_Q6JQN1 [extracellular] -> acrylyl-CoA [mitochondria] + FADH2 [mitochondria]. (No1), encoded by ACAD10.
- pmet_HMR_3212 [mitochondria] + 1.4468e-05 prot_P11310 [extracellular] -> acrylyl-CoA [mitochondria] + FADH2 [mitochondria]. (No2), encoded by ACADM.
- pmet_HMR_3212 [mitochondria] + 6.825e-06 prot_P16219 [extracellular] -> acrylyl-CoA [mitochondria] + FADH2 [mitochondria]. (No3), encoded by ACADS.
- pmet_HMR_3212 [mitochondria] + 2.8637e-08 prot_Q9UKU7 [extracellular] -> acrylyl-CoA [mitochondria] + FADH2 [mitochondria]. (No4), encoded by ACAD8.
- pmet_HMR_3212 [mitochondria] + 2.8637e-08 prot_Q9H845 [extracellular] -> acrylyl-CoA [mitochondria] + FADH2 [mitochondria]. (No5), encoded by ACAD9.
- pmet_HMR_3212 [mitochondria] + 6.825e-06 prot_P45954 [extracellular] -> acrylyl-CoA [mitochondria] + FADH2 [mitochondria]. (No6), encoded by ACADSB.
- pmet_HMR_3212 [mitochondria] + 2.8637e-08 prot_Q709F0 [extracellular] -> acrylyl-CoA [mitochondria] + FADH2 [mitochondria]. (No7), encoded by ACAD11.
- AMP + PPi + propanoyl-CoA -> pmet_HMR_3797 in the mitochondria. (arm), encoded by ACSS3 or ACSS2 or ACSS1.
- 2.9551e-08 prot_Q9H6R3 [extracellular] + pmet_HMR_3797 [mitochondria] -> ATP [mitochondria] + CoA [mitochondria] + propanoate [mitochondria]. (No1), encoded by ACSS3.
- ATP + H+ + propanoate -> pmet_HMR_4460 in the mitochondria. (arm), encoded by ACSS3 or ACSS2 or ACSS1.
- 2.7612e-06 prot_Q9H6R3 [extracellular] + pmet_HMR_4460 [mitochondria] -> PPi [mitochondria] + propinol adenylate [mitochondria]. (No1), encoded by ACSS3.
- PPi + propinol adenylate -> pmet_HMR_4460_REV in the mitochondria. (reversible) (arm), encoded by ACSS3 or ACSS2 or ACSS1.
- 2.9551e-08 prot_Q9H6R3 [extracellular] + pmet_HMR_4460_REV [mitochondria] -> ATP [mitochondria] + H+ [mitochondria] + propanoate [mitochondria]. (reversible) (No1), encoded by ACSS3.
- ATP + CoA + propanoate -> pmet_HMR_3797_REV in the mitochondria. (reversible) (arm), encoded by ACSS3 or ACSS2 or ACSS1.
- 1.917e-06 prot_Q9H6R3 [extracellular] + pmet_HMR_3797_REV [mitochondria] -> AMP [mitochondria] + PPi [mitochondria] + propanoyl-CoA [mitochondria]. (reversible) (No1), encoded by ACSS3.
- 2 propanoyl-CoA [mitochondria] + 3.0864e-07 prot_P24752 [extracellular] -> CoA [mitochondria] + 2-Methyl-3-Oxo-Valeryl Coenzyme A [mitochondria]. Formation of 2-Methyl-3-Oxo-Valeryl Coa (No1), encoded by ACAT1.
- H2O + 2-Methyl-3-Oxo-Valeryl Coenzyme A -> CoA + H+ + 2-Methyl-3-Oxo-Valerate in the mitochondria. Formation of 2-Methyl-3-Oxo-Valerate, no gene assigned.
- CoA [mitochondria] + 2-Methyl-3-Oxo-Valeryl Coenzyme A [mitochondria] + 9.4162e-06 prot_P24752 [extracellular] -> 2 propanoyl-CoA [mitochondria]. Formation of 2-Methyl-3-Oxo-Valeryl Coa (reversible) (No1), encoded by ACAT1.
- 1.917e-06 prot_Q9NR19 [extracellular] + pmet_HMR_3797_REV [mitochondria] -> AMP [mitochondria] + PPi [mitochondria] + propanoyl-CoA [mitochondria]. (reversible) (No2), encoded by ACSS2.
- 1.917e-06 prot_Q9NUB1 [extracellular] + pmet_HMR_3797_REV [mitochondria] -> AMP [mitochondria] + PPi [mitochondria] + propanoyl-CoA [mitochondria]. (reversible) (No3), encoded by ACSS1.
- 2.9551e-08 prot_Q9NR19 [extracellular] + pmet_HMR_4460_REV [mitochondria] -> ATP [mitochondria] + H+ [mitochondria] + propanoate [mitochondria]. (reversible) (No2), encoded by ACSS2.
- 2.9551e-08 prot_Q9NUB1 [extracellular] + pmet_HMR_4460_REV [mitochondria] -> ATP [mitochondria] + H+ [mitochondria] + propanoate [mitochondria]. (reversible) (No3), encoded by ACSS1.
- 2.7612e-06 prot_Q9NR19 [extracellular] + pmet_HMR_4460 [mitochondria] -> PPi [mitochondria] + propinol adenylate [mitochondria]. (No2), encoded by ACSS2.
- 2.7612e-06 prot_Q9NUB1 [extracellular] + pmet_HMR_4460 [mitochondria] -> PPi [mitochondria] + propinol adenylate [mitochondria]. (No3), encoded by ACSS1.
- 2.9551e-08 prot_Q9NR19 [extracellular] + pmet_HMR_3797 [mitochondria] -> ATP [mitochondria] + CoA [mitochondria] + propanoate [mitochondria]. (No2), encoded by ACSS2.
- 2.9551e-08 prot_Q9NUB1 [extracellular] + pmet_HMR_3797 [mitochondria] -> ATP [mitochondria] + CoA [mitochondria] + propanoate [mitochondria]. (No3), encoded by ACSS1.
- H+ [cytosol] + malonyl-CoA [cytosol] + 2.0576e-06 prot_O95822 [extracellular] -> acetyl-CoA [cytosol] + CO2 [cytosol]. (No1), encoded by MLYCD.
- H+ [peroxisome] + malonyl-CoA [peroxisome] + 2.0576e-06 prot_O95822 [extracellular] -> acetyl-CoA [peroxisome] + CO2 [peroxisome]. (No1), encoded by MLYCD.
- ATP + H+ + propanoate -> pmet_HMR_4459 in the cytosol. (arm), encoded by ACSS3 or ACSS2 or ACSS1.
- 2.7612e-06 prot_Q9H6R3 [extracellular] + pmet_HMR_4459 [cytosol] -> PPi [cytosol] + propinol adenylate [cytosol]. (No1), encoded by ACSS3.
- 2.7612e-06 prot_Q9NR19 [extracellular] + pmet_HMR_4459 [cytosol] -> PPi [cytosol] + propinol adenylate [cytosol]. (No2), encoded by ACSS2.
- 2.7612e-06 prot_Q9NUB1 [extracellular] + pmet_HMR_4459 [cytosol] -> PPi [cytosol] + propinol adenylate [cytosol]. (No3), encoded by ACSS1.
- ATP [cytosol] + CoA [cytosol] + propanoate [cytosol] + 1.917e-06 prot_Q9NR19 [extracellular] -> ADP [cytosol] + Pi [cytosol] + propanoyl-CoA [cytosol]. Acetate Coenzyme A Ligase (ADP-Forming) (No1), encoded by ACSS2.
- 2 H+ + malonyl-CoA + NADPH -> H2O + NADP+ + 3-oxopropionyl-CoA in the mitochondria. 3-Oxopropionyl Coenzyme A:NAD+ Oxidoreductase, no gene assigned.
- H2O + NADP+ + 3-oxopropionyl-CoA -> 2 H+ + malonyl-CoA + NADPH in the mitochondria. (reversible), no gene assigned.
- H+ [mitochondria] + malonyl-CoA [mitochondria] + 2.0576e-06 prot_O95822 [extracellular] -> acetyl-CoA [mitochondria] + CO2 [mitochondria]. (No1), encoded by MLYCD.
- H+ + NADPH + 3-oxopropionyl-CoA -> pmet_HMR_9804_REV in the mitochondria. (reversible) (arm), encoded by HSD17B14 or HSD3B7 or DHRS2 or HTATIP2 or RDH10 or MDH1B or RDH12 or CBR4 or CTBP1 or RDH13 or BDH2 or HSD11B1L or SDR9C7 or SDR16C5 or HSD11B2 or SDR42E2 or SDR42E1 or WWOX or AKR1C1 or ADH5 or AKR1B10 or HSD17B11 or AKR1C4 or HSD17B8 or AKR1B15 or RDH14.
- 1.5518e-06 prot_Q9BPX1 [extracellular] + pmet_HMR_9804_REV [mitochondria] -> 3-hydroxypropionyl-CoA [mitochondria] + NADP+ [mitochondria]. (reversible) (No1), encoded by HSD17B14.
- 3-hydroxypropionyl-CoA [mitochondria] + H2O [mitochondria] + 9.838e-07 prot_Q6NVY1 [extracellular] -> CoA [mitochondria] + H+ [mitochondria] + hydracrylate [mitochondria]. (No1), encoded by HIBCH.
- hydracrylate [mitochondria] + NAD+ [mitochondria] + 7.8006e-07 prot_Q15392 [extracellular] -> 3-oxopropanoate [mitochondria] + H+ [mitochondria] + NADH [mitochondria]. (No1), encoded by DHCR24.
- 3-oxopropanoate [mitochondria] + CoA [mitochondria] + NAD+ [mitochondria] + 2.2046e-05 prot_Q02252 [extracellular] -> acetyl-CoA [mitochondria] + CO2 [mitochondria] + NADH [mitochondria]. (No1), encoded by ALDH6A1.
- 3-hydroxypropionyl-CoA + NADP+ -> pmet_HMR_9804 in the mitochondria. (arm), encoded by HSD17B14 or HSD3B7 or DHRS2 or HTATIP2 or RDH10 or MDH1B or RDH12 or CBR4 or CTBP1 or RDH13 or BDH2 or HSD11B1L or SDR9C7 or SDR16C5 or HSD11B2 or SDR42E2 or SDR42E1 or WWOX or AKR1C1 or ADH5 or AKR1B10 or HSD17B11 or AKR1C4 or HSD17B8 or AKR1B15 or RDH14.
- pmet_HMR_9804 [mitochondria] + 1.1067e-06 prot_Q9BPX1 [extracellular] -> H+ [mitochondria] + NADPH [mitochondria] + 3-oxopropionyl-CoA [mitochondria]. (No1), encoded by HSD17B14.
- pmet_HMR_9804 [mitochondria] + 0.0015753 prot_Q9H2F3 [extracellular] -> H+ [mitochondria] + NADPH [mitochondria] + 3-oxopropionyl-CoA [mitochondria]. (No2), encoded by HSD3B7.
- pmet_HMR_9804 [mitochondria] + 1.1067e-06 prot_Q13268 [extracellular] -> H+ [mitochondria] + NADPH [mitochondria] + 3-oxopropionyl-CoA [mitochondria]. (No3), encoded by DHRS2.
- pmet_HMR_9804 [mitochondria] + 1.1067e-06 prot_Q9BUP3 [extracellular] -> H+ [mitochondria] + NADPH [mitochondria] + 3-oxopropionyl-CoA [mitochondria]. (No4), encoded by HTATIP2.
- pmet_HMR_9804 [mitochondria] + 0.15432 prot_Q8IZV5 [extracellular] -> H+ [mitochondria] + NADPH [mitochondria] + 3-oxopropionyl-CoA [mitochondria]. (No5), encoded by RDH10.
- pmet_HMR_9804 [mitochondria] + 1.1067e-06 prot_Q5I0G3 [extracellular] -> H+ [mitochondria] + NADPH [mitochondria] + 3-oxopropionyl-CoA [mitochondria]. (No6), encoded by MDH1B.
- pmet_HMR_9804 [mitochondria] + 1.1067e-06 prot_Q96NR8 [extracellular] -> H+ [mitochondria] + NADPH [mitochondria] + 3-oxopropionyl-CoA [mitochondria]. (No7), encoded by RDH12.
- pmet_HMR_9804 [mitochondria] + 1.1067e-06 prot_Q8N4T8 [extracellular] -> H+ [mitochondria] + NADPH [mitochondria] + 3-oxopropionyl-CoA [mitochondria]. (No8), encoded by CBR4.
- pmet_HMR_9804 [mitochondria] + 1.1067e-06 prot_Q13363 [extracellular] -> H+ [mitochondria] + NADPH [mitochondria] + 3-oxopropionyl-CoA [mitochondria]. (No9), encoded by CTBP1.
- pmet_HMR_9804 [mitochondria] + 1.1067e-06 prot_Q8NBN7 [extracellular] -> H+ [mitochondria] + NADPH [mitochondria] + 3-oxopropionyl-CoA [mitochondria]. (No10), encoded by RDH13.
- pmet_HMR_9804 [mitochondria] + 0.00054825 prot_Q9BUT1 [extracellular] -> H+ [mitochondria] + NADPH [mitochondria] + 3-oxopropionyl-CoA [mitochondria]. (No11), encoded by BDH2.
- pmet_HMR_9804 [mitochondria] + 1.1067e-06 prot_Q7Z5J1 [extracellular] -> H+ [mitochondria] + NADPH [mitochondria] + 3-oxopropionyl-CoA [mitochondria]. (No12), encoded by HSD11B1L.
- pmet_HMR_9804 [mitochondria] + 1.1067e-06 prot_Q8NEX9 [extracellular] -> H+ [mitochondria] + NADPH [mitochondria] + 3-oxopropionyl-CoA [mitochondria]. (No13), encoded by SDR9C7.
- pmet_HMR_9804 [mitochondria] + 0.013889 prot_Q8N3Y7 [extracellular] -> H+ [mitochondria] + NADPH [mitochondria] + 3-oxopropionyl-CoA [mitochondria]. (No14), encoded by SDR16C5.
- pmet_HMR_9804 [mitochondria] + 1.1067e-06 prot_P80365 [extracellular] -> H+ [mitochondria] + NADPH [mitochondria] + 3-oxopropionyl-CoA [mitochondria]. (No15), encoded by HSD11B2.
- pmet_HMR_9804 [mitochondria] + 1.1067e-06 prot_A6NKP2 [extracellular] -> H+ [mitochondria] + NADPH [mitochondria] + 3-oxopropionyl-CoA [mitochondria]. (No16), encoded by SDR42E2.
- pmet_HMR_9804 [mitochondria] + 1.1067e-06 prot_Q8WUS8 [extracellular] -> H+ [mitochondria] + NADPH [mitochondria] + 3-oxopropionyl-CoA [mitochondria]. (No17), encoded by SDR42E1.
- pmet_HMR_9804 [mitochondria] + 1.1067e-06 prot_Q9NZC7 [extracellular] -> H+ [mitochondria] + NADPH [mitochondria] + 3-oxopropionyl-CoA [mitochondria]. (No18), encoded by WWOX.
- pmet_HMR_9804 [mitochondria] + 0.00018275 prot_Q04828 [extracellular] -> H+ [mitochondria] + NADPH [mitochondria] + 3-oxopropionyl-CoA [mitochondria]. (No19), encoded by AKR1C1.
- 9.812e-07 prot_P11766 [extracellular] + pmet_HMR_9804 [mitochondria] -> H+ [mitochondria] + NADPH [mitochondria] + 3-oxopropionyl-CoA [mitochondria]. (No20), encoded by ADH5.
- 1.1067e-06 prot_O60218 [extracellular] + pmet_HMR_9804 [mitochondria] -> H+ [mitochondria] + NADPH [mitochondria] + 3-oxopropionyl-CoA [mitochondria]. (No21), encoded by AKR1B10.
- pmet_HMR_9804 [mitochondria] + 4.7893e-05 prot_Q8NBQ5 [extracellular] -> H+ [mitochondria] + NADPH [mitochondria] + 3-oxopropionyl-CoA [mitochondria]. (No22), encoded by HSD17B11.
- pmet_HMR_9804 [mitochondria] + 1.1067e-06 prot_P17516 [extracellular] -> H+ [mitochondria] + NADPH [mitochondria] + 3-oxopropionyl-CoA [mitochondria]. (No23), encoded by AKR1C4.
- pmet_HMR_9804 [mitochondria] + 4.7893e-05 prot_Q92506 [extracellular] -> H+ [mitochondria] + NADPH [mitochondria] + 3-oxopropionyl-CoA [mitochondria]. (No24), encoded by HSD17B8.
- pmet_HMR_9804 [mitochondria] + 4.7893e-05 prot_C9JRZ8 [extracellular] -> H+ [mitochondria] + NADPH [mitochondria] + 3-oxopropionyl-CoA [mitochondria]. (No25), encoded by AKR1B15.
- pmet_HMR_9804 [mitochondria] + 1.1067e-06 prot_Q9HBH5 [extracellular] -> H+ [mitochondria] + NADPH [mitochondria] + 3-oxopropionyl-CoA [mitochondria]. (No26), encoded by RDH14.
- 0.0015753 prot_Q9H2F3 [extracellular] + pmet_HMR_9804_REV [mitochondria] -> 3-hydroxypropionyl-CoA [mitochondria] + NADP+ [mitochondria]. (reversible) (No2), encoded by HSD3B7.
- 1.5518e-06 prot_Q13268 [extracellular] + pmet_HMR_9804_REV [mitochondria] -> 3-hydroxypropionyl-CoA [mitochondria] + NADP+ [mitochondria]. (reversible) (No3), encoded by DHRS2.
- 1.5518e-06 prot_Q9BUP3 [extracellular] + pmet_HMR_9804_REV [mitochondria] -> 3-hydroxypropionyl-CoA [mitochondria] + NADP+ [mitochondria]. (reversible) (No4), encoded by HTATIP2.
- 0.50505 prot_Q8IZV5 [extracellular] + pmet_HMR_9804_REV [mitochondria] -> 3-hydroxypropionyl-CoA [mitochondria] + NADP+ [mitochondria]. (reversible) (No5), encoded by RDH10.
- 1.5518e-06 prot_Q5I0G3 [extracellular] + pmet_HMR_9804_REV [mitochondria] -> 3-hydroxypropionyl-CoA [mitochondria] + NADP+ [mitochondria]. (reversible) (No6), encoded by MDH1B.
- 1.5518e-06 prot_Q96NR8 [extracellular] + pmet_HMR_9804_REV [mitochondria] -> 3-hydroxypropionyl-CoA [mitochondria] + NADP+ [mitochondria]. (reversible) (No7), encoded by RDH12.
- 1.5518e-06 prot_Q8N4T8 [extracellular] + pmet_HMR_9804_REV [mitochondria] -> 3-hydroxypropionyl-CoA [mitochondria] + NADP+ [mitochondria]. (reversible) (No8), encoded by CBR4.
- 1.5518e-06 prot_Q13363 [extracellular] + pmet_HMR_9804_REV [mitochondria] -> 3-hydroxypropionyl-CoA [mitochondria] + NADP+ [mitochondria]. (reversible) (No9), encoded by CTBP1.
- 1.5518e-06 prot_Q8NBN7 [extracellular] + pmet_HMR_9804_REV [mitochondria] -> 3-hydroxypropionyl-CoA [mitochondria] + NADP+ [mitochondria]. (reversible) (No10), encoded by RDH13.
- 0.00054825 prot_Q9BUT1 [extracellular] + pmet_HMR_9804_REV [mitochondria] -> 3-hydroxypropionyl-CoA [mitochondria] + NADP+ [mitochondria]. (reversible) (No11), encoded by BDH2.
- 1.5518e-06 prot_Q7Z5J1 [extracellular] + pmet_HMR_9804_REV [mitochondria] -> 3-hydroxypropionyl-CoA [mitochondria] + NADP+ [mitochondria]. (reversible) (No12), encoded by HSD11B1L.
- 1.5518e-06 prot_Q8NEX9 [extracellular] + pmet_HMR_9804_REV [mitochondria] -> 3-hydroxypropionyl-CoA [mitochondria] + NADP+ [mitochondria]. (reversible) (No13), encoded by SDR9C7.
- 0.013889 prot_Q8N3Y7 [extracellular] + pmet_HMR_9804_REV [mitochondria] -> 3-hydroxypropionyl-CoA [mitochondria] + NADP+ [mitochondria]. (reversible) (No14), encoded by SDR16C5.
- 1.5518e-06 prot_P80365 [extracellular] + pmet_HMR_9804_REV [mitochondria] -> 3-hydroxypropionyl-CoA [mitochondria] + NADP+ [mitochondria]. (reversible) (No15), encoded by HSD11B2.
- 1.5518e-06 prot_A6NKP2 [extracellular] + pmet_HMR_9804_REV [mitochondria] -> 3-hydroxypropionyl-CoA [mitochondria] + NADP+ [mitochondria]. (reversible) (No16), encoded by SDR42E2.
- 1.5518e-06 prot_Q8WUS8 [extracellular] + pmet_HMR_9804_REV [mitochondria] -> 3-hydroxypropionyl-CoA [mitochondria] + NADP+ [mitochondria]. (reversible) (No17), encoded by SDR42E1.
- 1.5518e-06 prot_Q9NZC7 [extracellular] + pmet_HMR_9804_REV [mitochondria] -> 3-hydroxypropionyl-CoA [mitochondria] + NADP+ [mitochondria]. (reversible) (No18), encoded by WWOX.
- 0.00019425 prot_Q04828 [extracellular] + pmet_HMR_9804_REV [mitochondria] -> 3-hydroxypropionyl-CoA [mitochondria] + NADP+ [mitochondria]. (reversible) (No19), encoded by AKR1C1.
- 5.7774e-08 prot_P11766 [extracellular] + pmet_HMR_9804_REV [mitochondria] -> 3-hydroxypropionyl-CoA [mitochondria] + NADP+ [mitochondria]. (reversible) (No20), encoded by ADH5.
- 1.5518e-06 prot_O60218 [extracellular] + pmet_HMR_9804_REV [mitochondria] -> 3-hydroxypropionyl-CoA [mitochondria] + NADP+ [mitochondria]. (reversible) (No21), encoded by AKR1B10.
- 4.7893e-05 prot_Q8NBQ5 [extracellular] + pmet_HMR_9804_REV [mitochondria] -> 3-hydroxypropionyl-CoA [mitochondria] + NADP+ [mitochondria]. (reversible) (No22), encoded by HSD17B11.
- 0.0036075 prot_P17516 [extracellular] + pmet_HMR_9804_REV [mitochondria] -> 3-hydroxypropionyl-CoA [mitochondria] + NADP+ [mitochondria]. (reversible) (No23), encoded by AKR1C4.
- 4.7893e-05 prot_Q92506 [extracellular] + pmet_HMR_9804_REV [mitochondria] -> 3-hydroxypropionyl-CoA [mitochondria] + NADP+ [mitochondria]. (reversible) (No24), encoded by HSD17B8.
- 4.7893e-05 prot_C9JRZ8 [extracellular] + pmet_HMR_9804_REV [mitochondria] -> 3-hydroxypropionyl-CoA [mitochondria] + NADP+ [mitochondria]. (reversible) (No25), encoded by AKR1B15.
- 1.5518e-06 prot_Q9HBH5 [extracellular] + pmet_HMR_9804_REV [mitochondria] -> 3-hydroxypropionyl-CoA [mitochondria] + NADP+ [mitochondria]. (reversible) (No26), encoded by RDH14.
- NAD+ + hydracrylate -> H+ + NADH + 3-oxopropanoate in the cytosol. 3-Hydroxypropionate Dehydrogenase (EC 1.1.1.59), no gene assigned.
- H+ + NADH + 3-oxopropanoate -> NAD+ + hydracrylate in the cytosol. 3-Hydroxypropionate Dehydrogenase (reversible) (EC 1.1.1.59), no gene assigned.
- H2O + (Z)-But-2-Ene-1,2,3-Tricarboxylate -> (2S,3R)-3-Hydroxybutane-1,2,3-Tricarboxylate in the cytosol. 2-Methylisocitrate Dehydratase (EC 4.2.1.99), no gene assigned.
- (2S,3R)-3-Hydroxybutane-1,2,3-Tricarboxylate -> H2O + (Z)-But-2-Ene-1,2,3-Tricarboxylate in the cytosol. 2-Methylisocitrate Dehydratase (reversible) (EC 4.2.1.99), no gene assigned.
- H+ + NADH + 2-Methyl-3-Oxo-Valerate -> NAD+ + 2-Methyl-3-Hydroxy-Valerate in the cytosol. Formation of 2-Methyl-3-Hydroxy-Valerate, no gene assigned.
- NAD+ + 2-Methyl-3-Hydroxy-Valerate -> H+ + NADH + 2-Methyl-3-Oxo-Valerate in the cytosol. Formation of 2-Methyl-3-Hydroxy-Valerate (reversible), no gene assigned.

Subsystem: Propanoate metabolism